Reactions with no subsystem in Escherichia coli (genome 562.17622) (part 4 of 4)
Subsystem of BiGGr 562_17622, a genome-scale metabolic model of Escherichia coli (genome 562.17622). It holds 579 reactions and 255 genes.

- 1-octadec-11-enoyl-sn-glycerol 3-phosphate + H2O → sn-glycerol 3-phosphate(2-) + hydron + oleate in the periplasm. Lysophospholipase L1 (2-acylglycerophosphotidate, n-C18:1) (periplasm), encoded by EPDCJKAB_03413.
- H2O + 1,2-dioctadec-11-enoyl-sn-glycerol 3-phosphate → 1,2-di-[(11Z)-octadecenoyl]glycerol + phosphate in the periplasm. Phosphatidate phosphatase (periplasmic, n-C18:1), encoded by EPDCJKAB_02473.
- H2O + Phosphatidylglycerol (dioctadec-11-enoyl, n-C18:1) → 2-Acyl-sn-glycero-3-phosphoglycerol (n-C18:1) + hydron + oleate in the periplasm. Phospholipase A1 (phosphatidylglycerol, n-C18:1) (periplasm), encoded by EPDCJKAB_04627.
- H2O + Phosphatidylglycerol (dioctadec-11-enoyl, n-C18:1) → 1-Acyl-sn-glycero-3-phosphoglycerol (n-C18:1) + hydron + oleate in the periplasm. Phospholipase A2 (phosphatidylglycerol, n-C18:1) (periplasm), encoded by EPDCJKAB_04627.
- 1-Acyl-sn-glycero-3-phosphoglycerol (n-C18:1) + H2O → sn-glycero-3-phosphoglycerol(1-) + hydron + oleate in the periplasm. Lysophospholipase L1 (2-acylglycerophosphoglycerol, n-C18:1) (periplasm), encoded by EPDCJKAB_03413.
- 2 Phosphatidylglycerol (didodecanoyl, n-C12:0) ⇌ Cardiolipin (tetradodecanoyl, n-C12:0) + glycerol in the periplasm. Cardiolipin synthase (periplasmic, n-C12:0), encoded by EPDCJKAB_03135 or EPDCJKAB_02570.
- Cardiolipin (tetradodecanoyl, n-C12:0) + H2O → hydron + 1,2-didodecanoyl-sn-glycerol 3-phosphate + Phosphatidylglycerol (didodecanoyl, n-C12:0) in the periplasm. Cardiolipin hydrolase (periplasm, n-C12:0), no gene assigned.
- H2O + 1,2-didodecanoyl-sn-glycerol 3-phosphate → 1,2-dilauroyl-sn-glycerol + phosphate in the periplasm. Phosphatidate phosphatase (periplasmic, n-C12:0), encoded by EPDCJKAB_02473.
- H2O + 1,2-didodecanoyl-sn-glycerol 3-phosphate → 1-lauroyl-sn-glycerol 3-phosphate(2-) + dodecanoate + hydron in the periplasm. Phospholipase A2 (phosphatidate, n-C12:0) (periplasm), encoded by EPDCJKAB_04627.
- H2O + 1,2-didodecanoyl-sn-glycerol 3-phosphate → 2-dodecanoyl-sn-glycerol 3-phosphate + dodecanoate in the periplasm. Phospholipase A1 (phosphatidate, n-C12:0) (periplasm), encoded by EPDCJKAB_04627.
- H2O + Phosphatidylglycerol (didodecanoyl, n-C12:0) → 2-Acyl-sn-glycero-3-phosphoglycerol (n-C12:0) + dodecanoate + hydron in the periplasm. Phospholipase A1 (phosphatidylglycerol, n-C12:0) (periplasm), encoded by EPDCJKAB_04627.
- H2O + Phosphatidylglycerol (didodecanoyl, n-C12:0) → 1-Acyl-sn-glycero-3-phosphoglycerol (n-C12:0) + dodecanoate + hydron in the periplasm. Phospholipase A2 (phosphatidylglycerol, n-C12:0) (periplasm), encoded by EPDCJKAB_04627.
- 1-Acyl-sn-glycero-3-phosphoglycerol (n-C12:0) + H2O → dodecanoate + sn-glycero-3-phosphoglycerol(1-) + hydron in the periplasm. Lysophospholipase L1 (2-acylglycerophosphoglycerol, n-C12:0) (periplasm), encoded by EPDCJKAB_03413.
- 2 Phosphatidylglycerol (dihexadecanoyl, n-C16:0) ⇌ Cardiolipin (tetrahexadecanoyl, n-C16:0) + glycerol in the periplasm. Cardiolipin synthase (periplasmic, n-C16:0), encoded by EPDCJKAB_03135 or EPDCJKAB_02570.
- Cardiolipin (tetrahexadecanoyl, n-C16:0) + H2O → hydron + 1,2-dihexadecanoyl-sn-glycerol-3-phosphate(2-) + Phosphatidylglycerol (dihexadecanoyl, n-C16:0) in the periplasm. Cardiolipin hydrolase (periplasm, n-C16:0), no gene assigned.
- Applipoprotein + Phosphatidylglycerol (dihexadecanoyl, n-C16:0) → 2-Acyl-sn-glycero-3-phosphoglycerol (n-C16:0) + Lipoprotein in the periplasm. Apolipoprotein N-acyltransferase (phosphatidylglycerol, periplasm), encoded by EPDCJKAB_02192 and EPDCJKAB_03270.
- H2O + Phosphatidylglycerol (dihexadecanoyl, n-C16:0) → 1-hexadecanoyl-sn-glycero-3-phospho-(1'-sn-glycerol)(1-) + hydron + hexadecanoate in the periplasm. Phospholipase A2 (phosphatidylglycerol, n-C16:0) (periplasm), encoded by EPDCJKAB_04627.
- H2O + Phosphatidylglycerol (dihexadecanoyl, n-C16:0) → 2-Acyl-sn-glycero-3-phosphoglycerol (n-C16:0) + hydron + hexadecanoate in the periplasm. Phospholipase A1 (phosphatidylglycerol, n-C16:0) (periplasm), encoded by EPDCJKAB_04627.
- H2O + 1,2-dihexadecanoyl-sn-glycerol-3-phosphate(2-) → 2-hexadecanoyl-sn-glycerol 3-phosphate + hexadecanoate in the periplasm. Phospholipase A1 (phosphatidate, n-C16:0) (periplasm), encoded by EPDCJKAB_04627.
- 2 Phosphatidylglycerol (dihexadec-9-enoyl, n-C16:1) ⇌ Cardiolipin (tetrahexadec-9-enoyl, n-C16:1) + glycerol in the periplasm. Cardiolipin synthase (periplasmic, n-C16:1), encoded by EPDCJKAB_02570 or EPDCJKAB_03135.
- Cardiolipin (tetrahexadec-9-enoyl, n-C16:1) + H2O → hydron + 1,2-dihexadec-9-enoyl-sn-glycerol 3-phosphate + Phosphatidylglycerol (dihexadec-9-enoyl, n-C16:1) in the periplasm. Cardiolipin hydrolase (periplasm, n-C16:1), no gene assigned.
- H2O + 1,2-dihexadec-9-enoyl-sn-glycerol 3-phosphate → 1,2-di-palmitoleoyl-2-sn-glycerol + phosphate in the periplasm. Phosphatidate phosphatase (periplasmic, n-C16:1), encoded by EPDCJKAB_02473.
- H2O + 1,2-dihexadec-9-enoyl-sn-glycerol 3-phosphate → 1-hexadec-9-enoyl-sn-glycerol 3-phosphate + hydron + palmitoleate in the periplasm. Phospholipase A2 (phosphatidate, n-C16:1) (periplasm), encoded by EPDCJKAB_04627.
- 1-hexadec-9-enoyl-sn-glycerol 3-phosphate + H2O → sn-glycerol 3-phosphate(2-) + hydron + palmitoleate in the periplasm. Lysophospholipase L1 (2-acylglycerophosphotidate, n-C16:1) (periplasm), encoded by EPDCJKAB_03413.
- H2O + 1,2-dihexadec-9-enoyl-sn-glycerol 3-phosphate → 2-hexadec-9-enoyl-sn-glycerol 3-phosphate + palmitoleate in the periplasm. Phospholipase A1 (phosphatidate, n-C16:1) (periplasm), encoded by EPDCJKAB_04627.
- H2O + Phosphatidylglycerol (dihexadec-9-enoyl, n-C16:1) → 2-Acyl-sn-glycero-3-phosphoglycerol (n-C16:1) + hydron + palmitoleate in the periplasm. Phospholipase A1 (phosphatidylglycerol, n-C16:1) (periplasm), encoded by EPDCJKAB_04627.
- H2O + Phosphatidylglycerol (dihexadec-9-enoyl, n-C16:1) → 1-Acyl-sn-glycero-3-phosphoglycerol (n-C16:1) + hydron + palmitoleate in the periplasm. Phospholipase A2 (phosphatidylglycerol, n-C16:1) (periplasm), encoded by EPDCJKAB_04627.
- 1-Acyl-sn-glycero-3-phosphoglycerol (n-C16:1) + H2O → sn-glycero-3-phosphoglycerol(1-) + hydron + palmitoleate in the periplasm. Lysophospholipase L1 (2-acylglycerophosphoglycerol, n-C16:1) (periplasm), encoded by EPDCJKAB_03413.
- 2 Phosphatidylglycerol (ditetradec-7-enoyl, n-C14:1) ⇌ Cardiolipin (tetratetradec-7-enoyl, n-C14:1) + glycerol in the periplasm. Cardiolipin synthase (periplasmic, n-C14:1), encoded by EPDCJKAB_02570 or EPDCJKAB_03135.
- Cardiolipin (tetratetradec-7-enoyl, n-C14:1) + H2O → hydron + 1,2-ditetradec-7-enoyl-sn-glycerol 3-phosphate + Phosphatidylglycerol (ditetradec-7-enoyl, n-C14:1) in the periplasm. Cardiolipin hydrolase (periplasm, n-C14:1), no gene assigned.
- H2O + 1,2-ditetradec-7-enoyl-sn-glycerol 3-phosphate → 1,2-di-(7Z-tetradecenoyl)-sn-glycerol + phosphate in the periplasm. Phosphatidate phosphatase (periplasmic, n-C14:1), encoded by EPDCJKAB_02473.
- H2O + 1,2-ditetradec-7-enoyl-sn-glycerol 3-phosphate → 1-tetradec-7-enoyl-sn-glycerol 3-phosphate + hydron + myristoleate in the periplasm. Phospholipase A2 (phosphatidate, n-C14:1) (periplasm), encoded by EPDCJKAB_04627.
- 1-tetradec-7-enoyl-sn-glycerol 3-phosphate + H2O → sn-glycerol 3-phosphate(2-) + hydron + myristoleate in the periplasm. Lysophospholipase L1 (2-acylglycerophosphotidate, n-C14:1) (periplasm), encoded by EPDCJKAB_03413.
- H2O + 1,2-ditetradec-7-enoyl-sn-glycerol 3-phosphate → 2-tetradec-7-enoyl-sn-glycerol 3-phosphate + myristoleate in the periplasm. Phospholipase A1 (phosphatidate, n-C14:1) (periplasm), encoded by EPDCJKAB_04627.
- H2O + Phosphatidylglycerol (ditetradec-7-enoyl, n-C14:1) → 2-Acyl-sn-glycero-3-phosphoglycerol (n-C14:1) + hydron + myristoleate in the periplasm. Phospholipase A1 (phosphatidylglycerol, n-C14:1) (periplasm), encoded by EPDCJKAB_04627.
- H2O + Phosphatidylglycerol (ditetradec-7-enoyl, n-C14:1) → 1-Acyl-sn-glycero-3-phosphoglycerol (n-C14:1) + hydron + myristoleate in the periplasm. Phospholipase A2 (phosphatidylglycerol, n-C14:1) (periplasm), encoded by EPDCJKAB_04627.
- 1-Acyl-sn-glycero-3-phosphoglycerol (n-C14:1) + H2O → sn-glycero-3-phosphoglycerol(1-) + hydron + myristoleate in the periplasm. Lysophospholipase L1 (2-acylglycerophosphoglycerol, n-C14:1) (periplasm), encoded by EPDCJKAB_03413.
- H2O + Phosphatidylglycerophosphate (ditetradec-7-enoyl, n-C14:1) → Phosphatidylglycerol (ditetradec-7-enoyl, n-C14:1) + phosphate in the periplasm. Phosphatidylglycerol phosphate phosphatase (periplasm, n-C14:1), encoded by EPDCJKAB_03493 or EPDCJKAB_02473.
- H2O + Phosphatidylglycerophosphate (dihexadecanoyl, n-C16:0) → Phosphatidylglycerol (dihexadecanoyl, n-C16:0) + phosphate in the periplasm. Phosphatidylglycerol phosphate phosphatase (periplasm, n-C16:0), encoded by EPDCJKAB_03493 or EPDCJKAB_02473.
- H2O + Phosphatidylglycerophosphate (dioctadecanoyl, n-C18:0) → Phosphatidylglycerol (dioctadecanoyl, n-C18:0) + phosphate in the periplasm. Phosphatidylglycerol phosphate phosphatase (periplasm, n-C18:0), encoded by EPDCJKAB_03493 or EPDCJKAB_02473.
- 2-tetradec-7-enoyl-sn-glycerol 3-phosphate + H2O → sn-glycerol 3-phosphate(2-) + 2 hydron + myristoleate in the cytosol. Lysophospholipase L2 (2-acylglycerophosphotidate, n-C14:1), encoded by EPDCJKAB_04622.
- CDP-dipalmitoyl-sn-glycerol(2-) + sn-glycerol 3-phosphate(2-) → cytidine 5'-monophosphate(2-) + hydron + Phosphatidylglycerophosphate (dihexadecanoyl, n-C16:0) in the cytosol. Phosphatidylglycerol synthase (n-C16:0), encoded by EPDCJKAB_01906.
- H2O + Phosphatidylglycerophosphate (dihexadecanoyl, n-C16:0) → Phosphatidylglycerol (dihexadecanoyl, n-C16:0) + phosphate in the cytosol. Phosphatidylglycerol phosphate phosphatase (n-C16:0), encoded by EPDCJKAB_03493 or EPDCJKAB_02473.
- Two linked disacharide pentapeptide murein units (uncrosslinked, middle of chain) → D-alanine + Two disacharide linked murein units, pentapeptide crosslinked tetrapeptide (A2pm->D-ala) (middle of chain) in the periplasm. Murein crosslinking transpeptidase 1A:(A2pm->D-ala) (periplasm), encoded by (EPDCJKAB_03290 and EPDCJKAB_03831 and EPDCJKAB_00328) or (EPDCJKAB_03290 and EPDCJKAB_03831 and EPDCJKAB_03762).
- H2O + Two disacharide linked murein units, pentapeptide crosslinked tetrapeptide (A2pm->D-ala) (middle of chain) → D-alanine + Two disacharide linked murein units, tetrapeptide corsslinked tetrapeptide (A2pm->D-ala) (middle of chain) in the periplasm. Murein D,D-carboxypeptidase (murein5px4p) (periplasm), encoded by EPDCJKAB_03293 or EPDCJKAB_00537 or EPDCJKAB_03086 or EPDCJKAB_01759 or EPDCJKAB_03535.
- H2O + Two disacharide linked murein units, tetrapeptide corsslinked tetrapeptide (A2pm->D-ala) (middle of chain) → Two linked disacharide tetrapeptide murein units (uncrosslinked, middle of chain) in the periplasm. Murein D,D-endopeptidase (murein4px4p) (periplasm), encoded by EPDCJKAB_00537 or EPDCJKAB_01452 or EPDCJKAB_01642 or EPDCJKAB_02215 or EPDCJKAB_02020 or EPDCJKAB_01602 or EPDCJKAB_03535.
- Two linked disacharide tetrapeptide murein units (uncrosslinked, middle of chain) → 2 N-Acetyl-D-glucosamine(anhydrous)N-Acetylmuramyl-tetrapeptide in the periplasm. Murein lytic transglycosylase (murein4p4p) (periplasm), encoded by EPDCJKAB_00866 or EPDCJKAB_03928 or EPDCJKAB_01037 or EPDCJKAB_01149 or EPDCJKAB_02671 or EPDCJKAB_01254 or EPDCJKAB_03696 or EPDCJKAB_02800.
- N-Acetyl-D-glucosamine(anhydrous)N-Acetylmuramyl-tetrapeptide + H2O → L-alanine-D-glutamate-meso-2,6-diaminoheptanedioate-D-alanine + N-Acetyl-D-glucosamine(anhydrous)N-Acetylmuramic acid in the periplasm. N-Acetyl-D-glucosamine(anhydrous)N-Acetylmuramyl-tetrapeptide amidase (periplasm), encoded by EPDCJKAB_00999 or EPDCJKAB_04209 or EPDCJKAB_01356 or EPDCJKAB_03058.
- L-alanine-D-glutamate-meso-2,6-diaminoheptanedioate-D-alanine + H2O → L-alanine-D-glutamate-meso-2,6-diaminoheptanedioate + D-alanine in the periplasm. Tetrapeptide L,D-carboxypeptidase (periplasm), encoded by EPDCJKAB_01602.
- N-Acetyl-D-glucosamine(anhydrous)N-Acetylmuramyl-tetrapeptide + H2O → D-alanine + N-Acetyl-D-glucosamine(anhydrous)N-Acetylmuramyl-tripeptide in the periplasm. N-Acetyl-D-glucosamine(anhydrous)N-Acetylmuramyl-tetrapeptide L,D-carboxypeptidase (periplasmic), encoded by EPDCJKAB_01602.
- N-Acetyl-D-glucosamine(anhydrous)N-Acetylmuramyl-tripeptide + H2O → L-alanine-D-glutamate-meso-2,6-diaminoheptanedioate + N-Acetyl-D-glucosamine(anhydrous)N-Acetylmuramic acid in the periplasm. N-Acetyl-D-glucosamine(anhydrous)N-Acetylmuramyl-tripeptide amidase (periplasm), encoded by EPDCJKAB_04209 or EPDCJKAB_01356 or EPDCJKAB_00999 or EPDCJKAB_03058.
- H2O + Two linked disacharide tetrapeptide murein units (uncrosslinked, middle of chain) → D-alanine + Two linked disacharide tetrapeptide and tripeptide murein units (uncrosslinked, middle of chain) in the periplasm. Murein L,D-carboxypeptidase (murein4p4p) (periplasm), encoded by EPDCJKAB_02948 or EPDCJKAB_01817 or EPDCJKAB_02784 or EPDCJKAB_02191 or EPDCJKAB_03105.
- H2O + Two linked disacharide tetrapeptide and tripeptide murein units (uncrosslinked, middle of chain) → D-alanine + Two linked disacharide tripeptide murein units (uncrosslinked, middle of chain) in the periplasm. Murein L,D-carboxypeptidase (murein4p3p) (periplasm), encoded by EPDCJKAB_02784 or EPDCJKAB_03105 or EPDCJKAB_01817 or EPDCJKAB_02191 or EPDCJKAB_02948.
- Two linked disacharide tripeptide murein units (uncrosslinked, middle of chain) → 2 N-Acetyl-D-glucosamine(anhydrous)N-Acetylmuramyl-tripeptide in the periplasm. Murein lytic transglycosylase (murein3p3p) (periplasm), encoded by EPDCJKAB_03928 or EPDCJKAB_01037 or EPDCJKAB_01149 or EPDCJKAB_02671 or EPDCJKAB_00866 or EPDCJKAB_01254 or EPDCJKAB_03696 or EPDCJKAB_02800.
- Two linked disacharide tetrapeptide and tripeptide murein units (uncrosslinked, middle of chain) → N-Acetyl-D-glucosamine(anhydrous)N-Acetylmuramyl-tripeptide + N-Acetyl-D-glucosamine(anhydrous)N-Acetylmuramyl-tetrapeptide in the periplasm. Murein lytic transglycosylase (murein4p3p) (periplasm), encoded by EPDCJKAB_00866 or EPDCJKAB_03928 or EPDCJKAB_01037 or EPDCJKAB_01149 or EPDCJKAB_02671 or EPDCJKAB_01254 or EPDCJKAB_03696 or EPDCJKAB_02800.
- H2O + Two disacharide linked murein units, pentapeptide crosslinked tetrapeptide (A2pm->D-ala) (middle of chain) → D-alanyl-D-alanine zwitterion + Two disacharide linked murein units, tripeptide crosslinked tetrapeptide (A2pm->D-ala) (middle of chain) in the periplasm. Murein L,D-carboxypeptidase (murein5px4p) (periplasm), encoded by EPDCJKAB_02948 or EPDCJKAB_01817 or EPDCJKAB_02784 or EPDCJKAB_02191 or EPDCJKAB_03105.
- H2O + Two disacharide linked murein units, tripeptide crosslinked tetrapeptide (A2pm->D-ala) (middle of chain) → Two linked disacharide tetrapeptide and tripeptide murein units (uncrosslinked, middle of chain) in the periplasm. Murein D,D-endopeptidase (murein3px4p) (periplasm), encoded by EPDCJKAB_00537 or EPDCJKAB_01452 or EPDCJKAB_01642 or EPDCJKAB_02215 or EPDCJKAB_02020 or EPDCJKAB_01602 or EPDCJKAB_03535.
- H2O + Two disacharide linked murein units, pentapeptide crosslinked tetrapeptide (A2pm->D-ala) (middle of chain) → Two linked disacharide pentapeptide and tetrapeptide murein units (uncrosslinked, middle of chain) in the periplasm. Murein D,D-endopeptidase (murein5px4p) (periplasm), encoded by EPDCJKAB_00537 or EPDCJKAB_01452 or EPDCJKAB_01642 or EPDCJKAB_01602 or EPDCJKAB_03535 or EPDCJKAB_02215 or EPDCJKAB_02020.
- H2O + Two linked disacharide pentapeptide and tetrapeptide murein units (uncrosslinked, middle of chain) → D-alanine + Two linked disacharide tetrapeptide murein units (uncrosslinked, middle of chain) in the periplasm. Murein D,D-carboxypeptidase (murein5p4p) (periplasm), encoded by EPDCJKAB_03293 or EPDCJKAB_00537 or EPDCJKAB_03086 or EPDCJKAB_01759 or EPDCJKAB_03535.
- Three linked disacharide pentapeptide murein units (uncrosslinked, middle of chain) → 2 D-alanine + Three disacharide linked murein units (pentapeptide crosslinked tetrapeptide (A2pm->D-ala) tetrapeptide corsslinked tetrapeptide (A2pm->D-ala)) (middle of chain) in the periplasm. Murein crosslinking transpeptidase 1A:(A2pm->D-ala) (periplasm), encoded by (EPDCJKAB_03290 and EPDCJKAB_03831 and EPDCJKAB_00328) or (EPDCJKAB_03290 and EPDCJKAB_03831 and EPDCJKAB_03762).
- H2O + Three disacharide linked murein units (pentapeptide crosslinked tetrapeptide (A2pm->D-ala) tetrapeptide corsslinked tetrapeptide (A2pm->D-ala)) (middle of chain) → D-alanine + Three disacharide linked murein units (tetrapeptide crosslinked tetrapeptide (A2pm->D-ala) & tetrapeptide corsslinked tetrapeptide (A2pm->D-ala)) (middle of chain) in the periplasm. Murein D,D-carboxypeptidase (murein5px4px4p) (periplasm), encoded by EPDCJKAB_03293 or EPDCJKAB_00537 or EPDCJKAB_03086 or EPDCJKAB_01759 or EPDCJKAB_03535.
- H2O + Three disacharide linked murein units (tetrapeptide crosslinked tetrapeptide (A2pm->D-ala) & tetrapeptide corsslinked tetrapeptide (A2pm->D-ala)) (middle of chain) → Three disacharide linked murein units (tetrapeptide crosslinked tetrapeptide (A2pm->D-ala), one uncrosslinked tetrapaptide) (middle of chain) in the periplasm. Murein D,D-endopeptidase (murein4px4px4p) (periplasm), encoded by EPDCJKAB_00537 or EPDCJKAB_01452 or EPDCJKAB_01642 or EPDCJKAB_03535 or EPDCJKAB_01602 or EPDCJKAB_02215 or EPDCJKAB_02020.
- Three disacharide linked murein units (tetrapeptide crosslinked tetrapeptide (A2pm->D-ala), one uncrosslinked tetrapaptide) (middle of chain) → N-Acetyl-D-glucosamine(anhydrous)N-Acetylmuramyl-tetrapeptide + Two disacharide linked murein units, tetrapeptide corsslinked tetrapeptide (A2pm->D-ala) (middle of chain) in the periplasm. Murein lytic transglycosylase (murein4px4p4p) (periplasm), encoded by EPDCJKAB_03928 or EPDCJKAB_01037 or EPDCJKAB_01149 or EPDCJKAB_02671 or EPDCJKAB_00866 or EPDCJKAB_01254 or EPDCJKAB_03696 or EPDCJKAB_02800.
- Two linked disacharide pentapeptide murein units (uncrosslinked, middle of chain) → D-alanyl-D-alanine zwitterion + Two disacharide linked murein units, pentapeptide corsslinked tripeptide (A2pm->A2pm) (middle of chain) in the periplasm. Murein crosslinking transpeptidase 1B:(A2pm->A2pm) (periplasm), encoded by EPDCJKAB_02191 or EPDCJKAB_02948.
- H2O + Two disacharide linked murein units, pentapeptide corsslinked tripeptide (A2pm->A2pm) (middle of chain) → D-alanyl-D-alanine zwitterion + Two disacharide linked murein units, tripeptide crosslinked tripeptide (A2pm->A2pm) (middle of chain) in the periplasm. Murein L,D-carboxypeptidase (murein5px3p) (periplasm), encoded by EPDCJKAB_02948 or EPDCJKAB_01817 or EPDCJKAB_02784 or EPDCJKAB_02191 or EPDCJKAB_03105.
- H2O + Two disacharide linked murein units, tripeptide crosslinked tripeptide (A2pm->A2pm) (middle of chain) → Two linked disacharide tripeptide murein units (uncrosslinked, middle of chain) in the periplasm. Murein L,D-endopeptidase (murein3px3p) (periplasm), encoded by EPDCJKAB_01452.
- H2O + Two disacharide linked murein units, pentapeptide corsslinked tripeptide (A2pm->A2pm) (middle of chain) → Two linked disacharide pentapeptide and tripeptide murein units (uncrosslinked, middle of chain) in the periplasm. Murein L,D-endopeptidase (murein5px3p) (periplasm), encoded by EPDCJKAB_01452.
- H2O + Two linked disacharide pentapeptide and tripeptide murein units (uncrosslinked, middle of chain) → D-alanine + Two linked disacharide tetrapeptide and tripeptide murein units (uncrosslinked, middle of chain) in the periplasm. Murein D,D-carboxypeptidase (murein5p3p) (periplasm), encoded by EPDCJKAB_03293 or EPDCJKAB_00537 or EPDCJKAB_03086 or EPDCJKAB_01759 or EPDCJKAB_03535.
- Protein disulfide isomerase II (oxidized) + 2 glutathionate(1-) → Protein disulfide isomerase II (reduced) + glutathione disulfide(2-) in the periplasm. DsbC:glutathione thiotransferase, encoded by EPDCJKAB_00940.
- Periplasmic disulfide isomerase/thiol-disulphide oxidase (oxidized) + 2 glutathionate(1-) → Periplasmic disulfide isomerase/thiol-disulphide oxidase (reduced) + glutathione disulfide(2-) in the periplasm. DsbG:glutathione thiotransferase, encoded by EPDCJKAB_03319.
- H2O + Phosphatidylethanolamine (ditetradec-7-enoyl, n-C14:1) → 1-Acyl-sn-glycero-3-phosphoethanolamine (n-C14:1) + hydron + myristoleate in the periplasm. Phospholipase A2 (phosphatidylethanolamine, n-C14:1) (periplasm), encoded by EPDCJKAB_04627.
- 1-Acyl-sn-glycero-3-phosphoethanolamine (n-C14:1) + H2O → glycerophosphatidylethanolamine + hydron + myristoleate in the periplasm. Lysophospholipase L1 (2-acylglycerophosphoethanolamine, n-C14:1) (periplasm), encoded by EPDCJKAB_03413.
- H2O + Phosphatidylethanolamine (dioctadec-11-enoyl, n-C18:1) → 1-Acyl-sn-glycero-3-phosphoethanolamine (n-C18:1) + hydron + oleate in the periplasm. Phospholipase A2 (phosphatidylethanolamine, n-C18:1) (periplasm), encoded by EPDCJKAB_04627.
- 1-Acyl-sn-glycero-3-phosphoethanolamine (n-C18:1) + H2O → glycerophosphatidylethanolamine + hydron + oleate in the periplasm. Lysophospholipase L1 (2-acylglycerophosphoethanolamine, n-C18:1) (periplasm), encoded by EPDCJKAB_03413.
- H2O + Phosphatidylethanolamine (ditetradecanoyl, n-C14:0) → 1-myristoyl-sn-glycero-3-phosphoethanolamine zwitterion + hydron + tetradecanoate in the periplasm. Phospholipase A2 (phosphatidylethanolamine, n-C14:0) (periplasm), encoded by EPDCJKAB_04627.
- H2O + Two linked disacharide pentapeptide murein units (uncrosslinked, middle of chain) → D-alanine + Two linked disacharide pentapeptide and tetrapeptide murein units (uncrosslinked, middle of chain) in the periplasm. Murein D,D-carboxypeptidase (murein5p5p) (periplasm), encoded by EPDCJKAB_03293 or EPDCJKAB_00537 or EPDCJKAB_03086 or EPDCJKAB_01759 or EPDCJKAB_03535.
- N-Acetyl-D-glucosamine(anhydrous)N-Acetylmuramyl-tetrapeptide + H2O → N-acetyl-D-glucosamine + 1,6-anhydrous-N-Acetylmuramyl-tetrapeptide in the cytosol. N-Acetyl-D-glucosamine(anhydrous)N-Acetylmuramyl-tetrapeptide beta -1,4-N-acetylglucosaminidase, encoded by EPDCJKAB_02790.
- 1,6-anhydrous-N-Acetylmuramyl-tetrapeptide + H2O → D-alanine + 1,6-anhydrous-N-Acetylmuramyl-tripeptide in the cytosol. Anhydrous-N-Acetylmuramyl-tetrapeptide L,D-carboxypeptidase, encoded by EPDCJKAB_02672.
- 1,6-anhydrous-N-Acetylmuramyl-tetrapeptide + H2O → L-alanine-D-glutamate-meso-2,6-diaminoheptanedioate-D-alanine + 1,6-anhydro-N-acetyl-beta-muramate in the cytosol. Anhydrous-N-Acetylmuramyl-tetrapeptide amidase, encoded by EPDCJKAB_03807.
- H2O + Two linked disacharide pentapeptide murein units (uncrosslinked, middle of chain) → D-alanyl-D-alanine zwitterion + Two linked disacharide pentapeptide and tripeptide murein units (uncrosslinked, middle of chain) in the periplasm. Murein L,D-carboxypeptidase (murein5p5p) (periplasm), encoded by EPDCJKAB_02784 or EPDCJKAB_02191 or EPDCJKAB_03105 or EPDCJKAB_02948 or EPDCJKAB_01817.
- H2O + Phosphatidylglycerophosphate (didodecanoyl, n-C12:0) → Phosphatidylglycerol (didodecanoyl, n-C12:0) + phosphate in the periplasm. Phosphatidylglycerol phosphate phosphatase (periplasm, n-C14:0), encoded by EPDCJKAB_03493 or EPDCJKAB_02473.
- H2O + Phosphatidylglycerophosphate (dioctadec-11-enoyl, n-C18:1) → Phosphatidylglycerol (dioctadec-11-enoyl, n-C18:1) + phosphate in the periplasm. Phosphatidylglycerol phosphate phosphatase (periplasm, n-C18:1), encoded by EPDCJKAB_03493 or EPDCJKAB_02473.
- 2-Acyl-sn-glycero-3-phosphoglycerol (n-C14:0) + H2O → sn-glycero-3-phosphoglycerol(1-) + hydron + tetradecanoate in the cytosol. Lysophospholipase L2 (2-acylglycerophosphoglycerol, n-C14:0), encoded by EPDCJKAB_04622.
- 2-Acyl-sn-glycero-3-phosphoglycerol (n-C16:0) + H2O → sn-glycero-3-phosphoglycerol(1-) + hydron + hexadecanoate in the cytosol. Lysophospholipase L2 (2-acylglycerophosphoglycerol, n-C16:0), encoded by EPDCJKAB_04622.
- 2-Acyl-sn-glycero-3-phosphoglycerol (n-C12:0) + H2O → dodecanoate + sn-glycero-3-phosphoglycerol(1-) + hydron in the cytosol. Lysophospholipase L2 (2-acylglycerophosphoglycerol, n-C12:0), encoded by EPDCJKAB_04622.
- (Kdo)2-lipid A(6-) (E. coli) + Phosphatidylethanolamine (dihexadec-9enoyl, n-C16:1) → 1,2-di-palmitoleoyl-2-sn-glycerol + Phosphoethanolamine KDO(2)-lipid (A) in the periplasm. Phosphoethanolamine transferase (c-C16:1), encoded by EPDCJKAB_00166.
- CDP-dipalmitoyl-sn-glycerol(2-) + L-serine → cytidine 5'-monophosphate(2-) + hydron + Phosphatidylserine (dihexadecanoyl, n-C16:0) in the cytosol. Phosphatidylserine syntase (n-C16:0), encoded by EPDCJKAB_01227.
- H2O + Phosphatidylglycerophosphate (dihexadec-9-enoyl, n-C16:1) → Phosphatidylglycerol (dihexadec-9-enoyl, n-C16:1) + phosphate in the periplasm. Phosphatidylglycerol phosphate phosphatase (periplasm, n-C16:1), encoded by EPDCJKAB_03493 or EPDCJKAB_02473.
- H2O + Phosphatidylethanolamine (ditetradec-7-enoyl, n-C14:1) → 2-Acyl-sn-glycero-3-phosphoethanolamine (n-C14:1) + hydron + myristoleate in the periplasm. Phospholipase A1 (phosphatidylethanolamine, n-C14:1) (periplasm), encoded by EPDCJKAB_04627.
- 2-Acyl-sn-glycero-3-phosphoethanolamine (n-C12:0) + H2O → dodecanoate + glycerophosphatidylethanolamine + hydron in the cytosol. Lysophospholipase L2 (2-acylglycerophosphoethanolamine, n-C12:0), encoded by EPDCJKAB_04622.
- H2O + Phosphatidylethanolamine (didodecanoyl, n-C12:0) → PE(12:0/0:0) + dodecanoate + hydron in the periplasm. Phospholipase A2 (phosphatidylethanolamine, n-C12:0) (periplasm), encoded by EPDCJKAB_04627.
- 2-dodecanoyl-sn-glycerol 3-phosphate + H2O → dodecanoate + sn-glycerol 3-phosphate(2-) + 2 hydron in the cytosol. Lysophospholipase L2 (2-acylglycerophosphotidate, n-C12:0), encoded by EPDCJKAB_04622.
- H2O + Phosphatidylethanolamine (dihexadec-9enoyl, n-C16:1) → 1-Acyl-sn-glycero-3-phosphoethanolamine (n-C16:1) + hydron + palmitoleate in the periplasm. Phospholipase A2 (phosphatidylethanolamine, n-C16:1) (periplasm), encoded by EPDCJKAB_04627.
- 1-Acyl-sn-glycero-3-phosphoethanolamine (n-C16:1) + H2O → glycerophosphatidylethanolamine + hydron + palmitoleate in the periplasm. Lysophospholipase L1 (2-acylglycerophosphoethanolamine, n-C16:1) (periplasm), encoded by EPDCJKAB_03413.
- 2-tetradecanoyl-sn-glycerol 3-phosphate + H2O → sn-glycerol 3-phosphate(2-) + 2 hydron + tetradecanoate in the cytosol. Lysophospholipase L2 (2-acylglycerophosphotidate, n-C14:0), encoded by EPDCJKAB_04622.
- 2-hexadecanoyl-sn-glycerol 3-phosphate + H2O → sn-glycerol 3-phosphate(2-) + 2 hydron + hexadecanoate in the cytosol. Lysophospholipase L2 (2-acylglycerophosphotidate, n-C16:0), encoded by EPDCJKAB_04622.
- 2-hexadec-9-enoyl-sn-glycerol 3-phosphate + H2O → sn-glycerol 3-phosphate(2-) + 2 hydron + palmitoleate in the cytosol. Lysophospholipase L2 (2-acylglycerophosphotidate, n-C16:1), encoded by EPDCJKAB_04622.
- 2-octadecanoyl-sn-glycerol 3-phosphate + H2O → sn-glycerol 3-phosphate(2-) + 2 hydron + octadecanoate in the cytosol. Lysophospholipase L2 (2-acylglycerophosphotidate, n-C18:0), encoded by EPDCJKAB_04622.
- 2-octadec-11-enoyl-sn-glycerol 3-phosphate + H2O → sn-glycerol 3-phosphate(2-) + 2 hydron + oleate in the cytosol. Lysophospholipase L2 (2-acylglycerophosphotidate, n-C18:1), encoded by EPDCJKAB_04622.
- GTP(4-) + H2O → Cyclic pyranopterin monophosphate + diphosphate(3-) in the cytosol. Cyclic pyranopterin monophosphate synthase, encoded by EPDCJKAB_03141 and EPDCJKAB_03143.
- ATP(4-) + (R)-lipoic acid → Lipoyl-AMP + diphosphate(3-) in the cytosol. Lipoate-ATP adenylate transferase, encoded by EPDCJKAB_03934.
- Lipoyl-AMP → adenosine 5'-monophosphate(2-) + Lipoate (protein bound) in the cytosol. Lipoyl-adenylate protein ligase, encoded by EPDCJKAB_03934.
- H2O + 1-O-methyl-Beta-D-glucuronate → D-glucopyranuronate + methanol in the cytosol. 1-O-Methyl-Beta-D-glucuronidase, encoded by EPDCJKAB_02252.
- Fe-enterobactin + H2O → 2-3-dihydroxybenzoylserine trimer-Fe-III in the cytosol. Enterochelin Esterase (Fe containing), encoded by EPDCJKAB_03343.
- 2 2-3-dihydroxybenzoylserine trimer-Fe-III + NADPH(4-) → 2 2-3-dihydroxybenzoylserine trimer + 2 iron(2+) + 3 hydron + NADP(3-) in the cytosol. Fe(III)-(2,3-dihydroxybenzoylserine)3 reductase via NADPH, encoded by EPDCJKAB_00642.
- (S)-S-adenosyl-L-methionine + tellurite → S-adenosyl-L-homocysteine zwitterion + methanetelluronate(1-) in the cytosol. tellurite methyltransferase, encoded by EPDCJKAB_02376.
- H2O + Isoprimeverose → D-glucopyranose + D-xylopyranose in the cytosol. ?-D-xyloside xylohydrolase, encoded by EPDCJKAB_00047.
- (Kdo)2-lipid A(6-) (E. coli) + Phosphatidylethanolamine (dioctadec-11-enoyl, n-C18:1) → 1,2-di-[(11Z)-octadecenoyl]glycerol + Phosphoethanolamine KDO(2)-lipid (A) in the periplasm. Phosphoethanolamine transferase (c-C16:1), encoded by EPDCJKAB_00166.
- FMN + H2O → phosphate + riboflavin in the periplasm. Acid phosphatase (FMN), encoded by EPDCJKAB_03527.
- Ecoli_panGEMs__C16463 + H2O → pGpG(3-) in the cytosol. cyclic bis(3'->5')diguanylate 3'-guanylylhydrolase, encoded by EPDCJKAB_02062 and EPDCJKAB_03092 and EPDCJKAB_01601 and EPDCJKAB_00186 and EPDCJKAB_04337 and EPDCJKAB_03455 and EPDCJKAB_02696.
- Ecoli_panGEMs__C11478 + (S)-S-adenosyl-L-methionine → Ecoli_panGEMs__C04728 + S-adenosyl-L-homocysteine zwitterion in the cytosol. S-adenosyl-L-methionine:tRNA 5-(aminomethyl)-2-thiouridylate N-methyltransferase, encoded by EPDCJKAB_01456.
- Ecoli_panGEMs__cph4 → 7-carboxylato-7-deazaguanine + Ecoli_panGEMs__nh4 in the cytosol. 6-carboxy-5,6,7,8-tetrahydropterin ammonia-lyase, encoded by EPDCJKAB_01072.
- Ecoli_panGEMs__acoa + L-glutamine → Ecoli_panGEMs__C02716 + coenzyme A(4-) in the cytosol. acyl-CoA:L-glutamine N-acyltransferase, encoded by EPDCJKAB_00971.
- Ecoli_panGEMs__C22293 + H2O → acetate + cytidine in the cytosol. N4-acetylcytidine amidohydrolase, encoded by EPDCJKAB_00933.
- Ecoli_panGEMs__C03798 → Ecoli_panGEMs__C03633 in the cytosol. peptidylproline cis-trans-isomerase, encoded by EPDCJKAB_00372 and EPDCJKAB_00355 and EPDCJKAB_04673 and EPDCJKAB_04163 and EPDCJKAB_03892 and EPDCJKAB_03384.
- 2 Ecoli_panGEMs__focytcc553 + Ecoli_panGEMs__h2o2 → 2 Ecoli_panGEMs__ficytc + 2 H2O in the cytosol. ferrocytochrome-c:hydrogen-peroxide oxidoreductase, encoded by EPDCJKAB_00197.
- Ecoli_panGEMs__C21171 + H2O → Ecoli_panGEMs__C08362 + Ecoli_panGEMs__C21172 in the cytosol. [Wnt]-O-(9Z)-hexadec-9-enoyl-L-serine acylhydrolase, encoded by EPDCJKAB_04188 and EPDCJKAB_03235.
- Ecoli_panGEMs__G10599 + Ecoli_panGEMs__G10618 → Ecoli_panGEMs__G00008 + Ecoli_panGEMs__G10622 in the cytosol. dolichyl beta-D-glucosyl-phosphate:alpha-D-Glc-(1->3)-alpha-D-Glc-(1->3)-alpha-D-Man-(1->2)-alpha-D-Man-(1->2)-alpha-D-Man-(1->3)-[alpha-D-Man-(1->2)-alpha-D-Man-(1->3)-[alpha-D-Man-(1->2)-alpha-D-Man-(1->6)]-alpha-D-Man-(1->6)]-beta-D-Man-(1->4)-beta-D-GlcNAc-(1->4)-alpha-D-GlcNAc-diphosphodolichol alpha-1,2-glucosyltransferase (configuration-retaining), encoded by EPDCJKAB_01808.
- Ecoli_panGEMs__cdpdag_cho + Ecoli_panGEMs__pglyc_cho → Ecoli_panGEMs__clpn_cho + cytidine 5'-monophosphate(2-) in the cytosol. CDP-diacylglycerol:phosphatidylglycerol diacylglycerolphosphotransferase (CMP-forming), encoded by EPDCJKAB_02849.
- glutathionate(1-) → Ecoli_panGEMs__5oxpro + L-cysteinylglycine zwitterion in the cytosol. glutathione gamma-glutamyl cyclotransferase (5-oxo-L-proline producing), encoded by EPDCJKAB_02607.
- Ecoli_panGEMs__C11516 + H2O → Ecoli_panGEMs__manglyc + phosphate in the cytosol. 2-O-(alpha-D-mannosyl)-3-phosphoglycerate phosphohydrolase, encoded by EPDCJKAB_01864.
- iron(3+) + Ferrichrome minus Fe(III) → Ferrichrome in the extracellular space. Ferrichrome Fe(III)-loading reaction (spontaneous), spontaneous (no gene).
- aerobactinate(3-) + iron(3+) → Aerobactin in the extracellular space. Aerobactin Fe-loading reaction (spontaneous), spontaneous (no gene).
- iron(3+) + Ferroxamine minus Fe(3) → Generic ferrioxamine-Fe-III in the extracellular space. Ferroxamine Fe3-loading reaction (spontaneous), spontaneous (no gene).
- enterobactin + iron(3+) → Fe-enterobactin in the extracellular space. Enterobactin Fe(III) binding (spontaneous), spontaneous (no gene).
- iron(3+) + Fe(III)hydoxamate, unloaded → Fe(III)hydroxamate in the extracellular space. Fe(III) hydroxamate Fe-loading reaction (spontaneaous), spontaneous (no gene).
- Coprogen unloaded (no Fe(III)) + iron(3+) → Coprogen in the extracellular space. Coprogen Fe-loading reaction (spontaneaous), spontaneous (no gene).
- 2 citrate(3-) + iron(3+) → Fe(III)dicitrate in the extracellular space. Dicitrate Fe(III) binding (spontaneous), spontaneous (no gene).
- 2 O16 antigen undecaprenyl diphosphate → hydron + (O16 antigen)x2 undecaprenyl diphosphate + ditrans,polycis-undecaprenyl diphosphate(3-) in the periplasm. O16 antigen polymerase (periplasm), encoded by GAP.
- (O16 antigen)x2 undecaprenyl diphosphate + O16 antigen undecaprenyl diphosphate → hydron + (O16 antigen)x3 undecaprenyl diphosphate + ditrans,polycis-undecaprenyl diphosphate(3-) in the periplasm. O16 antigen polymerase (periplasm), encoded by GAP.
- (O16 antigen)x3 undecaprenyl diphosphate + O16 antigen undecaprenyl diphosphate → hydron + (O16 antigen)x4 undecaprenyl diphosphate + ditrans,polycis-undecaprenyl diphosphate(3-) in the periplasm. O16 antigen polymerase (periplasm), encoded by GAP.
- Core oligosaccharide lipid A + (O16 antigen)x4 undecaprenyl diphosphate → hydron + (O16 antigen)x4 core oligosaccharide lipid A + ditrans,polycis-undecaprenyl diphosphate(3-) in the periplasm. O16 anitgen (x4) ligase (periplasm), encoded by EPDCJKAB_00089.
- (2S)-2-hydroxy-3,4-diketopentyl phosphate(2-) → 3-hydroxy-5-phosphonooxypentane-2,4-dione in the cytosol. Phospho-AI-2 isomerase, encoded by GAP.
- 2-hydroxycyclohepta-1,4,6-triene-1-carboxyl-CoA + H2O → 2-hydroxycyclohepta-1,4,6-triene-1-carboxylate + coenzyme A(4-) in the cytosol. 2-hydroxycyclohepta-1,4,6-triene-1-carboxyl-CoA thioesterase, encoded by GAP.
- citrate(3-) ⇌ cis-aconitate(3-) + H2O in the cytosol. aconitase (half-reaction A, Citrate hydro-lyase), encoded by EPDCJKAB_03794 or EPDCJKAB_02475.
- 2 Fe-enterobactin + NADPH(4-) → 2 enterobactin + 2 iron(2+) + hydron + NADP(3-) in the cytosol. Fe-enterobactin reduction via nadph, encoded by EPDCJKAB_00642.
- 2 Fe(III)dicitrate + NADPH(4-) → 4 citrate(3-) + 2 iron(2+) + hydron + NADP(3-) in the cytosol. Ferric-dicitrate reductase via nadph, encoded by EPDCJKAB_00642.